Pathway: One carbon pool by folate - Rhodococcus sp. M8
KEGG pathway rhmm00670
Organism: Rhodococcus sp. M8 (Prokaryotes > Bacteria > Actinomycetota > Rhodococcus)
The steps and any description are KEGG's general ones. This genome's genes are matched to them by orthology.
Only part of this genome's gene assignments is listed here.
Class: Metabolism > Metabolism of cofactors and vitamins

Reactions
5-Methyltetrahydrofolate <=> Tetrahydrofolate. 5-Methyltetrahydrofolate + L-Homocysteine <=> Tetrahydrofolate + L-Methionine (R00946, EC 2.1.1.13). Catalysed by 5-methyltetrahydrofolate--homocysteine methyltransferase: metH (ISO16_03365).
Tetrahydrofolate <=> 5,10-Methylenetetrahydrofolate. [Protein]-S8-aminomethyldihydrolipoyllysine + Tetrahydrofolate <=> Dihydrolipoylprotein + 5,10-Methylenetetrahydrofolate + Ammonia (R04125, EC 2.1.2.10). Catalysed by glycine cleavage system T protein (aminomethyltransferase): gcvT (ISO16_05335).
5,10-Methylenetetrahydrofolate => 5-Methyltetrahydrofolate. 5-Methyltetrahydrofolate + NAD+ <=> 5,10-Methylenetetrahydrofolate + NADH + H+ (R07168, EC 1.5.1.54). Catalysed by methylenetetrahydrofolate reductase (NADH): metF (ISO16_05145).
5,10-Methenyltetrahydrofolate => Folinic acid. Folinic acid <=> 5,10-Methenyltetrahydrofolate + H2O (R02300, EC 2.1.2.10). Catalysed by glycine cleavage system T protein (aminomethyltransferase): gcvT.
10-Formyltetrahydrofolate => Tetrahydrofolate. 10-Formyltetrahydrofolate + H2O <=> Formate + Tetrahydrofolate (R00944, EC 3.5.1.10). Catalysed by formyltetrahydrofolate deformylase: purU (ISO16_09285).
10-Formyltetrahydrofolate <=> Tetrahydrofolate. 10-Formyltetrahydrofolate + 1-(5'-Phosphoribosyl)-5-amino-4-imidazolecarboxamide <=> Tetrahydrofolate + 1-(5'-Phosphoribosyl)-5-formamido-4-imidazolecarboxamide (R04560, EC 2.1.2.3). Catalysed by phosphoribosylaminoimidazolecarboxamide formyltransferase / IMP cyclohydrolase: purH (ISO16_24295).

Other genes on the map
lpdA (ISO16_09600): dihydrolipoyl dehydrogenase [K00382; EC 1.8.1.4]
lpdA (ISO16_12240): dihydrolipoyl dehydrogenase [K00382; EC 1.8.1.4]
gcvH (ISO16_03790): glycine cleavage system H protein [K02437]
